A KEGG organism pathway
Organism: Streptococcus pyogenes Alab49 (serotype M53) (Prokaryotes > Bacteria > Bacilli > Streptococcus)
Projected from a reference pathway through KEGG orthologs, so not all of it need apply to this organism.

Reaction sequence 1:
Step 1: Pyruvate + Thiamin diphosphate => 2-(alpha-Hydroxyethyl)thiamine diphosphate. Pyruvate + Thiamin diphosphate <=> 2-(alpha-Hydroxyethyl)thiamine diphosphate + CO2 (R00014, EC 1.2.4.1). Catalysed by pyruvate dehydrogenase E1 component subunit alpha: SPYALAB49_000778; pyruvate dehydrogenase E1 component subunit beta: SPYALAB49_000779.
Step 2: 2-(alpha-Hydroxyethyl)thiamine diphosphate + Enzyme N6-(lipoyl)lysine <=> [Dihydrolipoyllysine-residue acetyltransferase] S-acetyldihydrolipoyllysine + Thiamin diphosphate (R03270, EC 1.2.4.1). Catalysed by pyruvate dehydrogenase E1 component subunit alpha: SPYALAB49_000778; pyruvate dehydrogenase E1 component subunit beta: SPYALAB49_000779.
Step 3: [Dihydrolipoyllysine-residue acetyltransferase] S-acetyldihydrolipoyllysine => Acetyl-CoA + Enzyme N6-(dihydrolipoyl)lysine. Acetyl-CoA + Enzyme N6-(dihydrolipoyl)lysine <=> CoA + [Dihydrolipoyllysine-residue acetyltransferase] S-acetyldihydrolipoyllysine (R02569, EC 2.3.1.12). Catalysed by pyruvate dehydrogenase E2 component (dihydrolipoyllysine-residue acetyltransferase): SPYALAB49_000780.
* Alternative to steps 1-3: Pyruvate => Acetyl-CoA. Pyruvate + CoA + NAD+ <=> Acetyl-CoA + CO2 + NADH + H+ (R00209, EC 1.2.1.104). Catalysed by pyruvate dehydrogenase E1 component subunit alpha: SPYALAB49_000778; pyruvate dehydrogenase E1 component subunit beta: SPYALAB49_000779; dihydrolipoyl dehydrogenase: lpdA (SPYALAB49_000781); pyruvate dehydrogenase E2 component (dihydrolipoyllysine-residue acetyltransferase): SPYALAB49_000780.
Step 4: Enzyme N6-(dihydrolipoyl)lysine <=> Enzyme N6-(lipoyl)lysine. Enzyme N6-(dihydrolipoyl)lysine + NAD+ <=> Enzyme N6-(lipoyl)lysine + NADH + H+ (R07618, EC 1.8.1.4). Catalysed by dihydrolipoyl dehydrogenase: lpdA.

Further reactions:
* Dihydrolipoylprotein <=> Lipoylprotein. Dihydrolipoylprotein + NAD+ <=> Lipoylprotein + NADH + H+ (R03815, EC 1.8.1.4). Catalysed by dihydrolipoyl dehydrogenase: lpdA.
* (R)-Lipoate => Lipoyl-AMP. ATP + (R)-Lipoate <=> Diphosphate + Lipoyl-AMP (R07770, EC 6.3.1.20). Catalysed by lipoate---protein ligase: SPYALAB49_000783, SPYALAB49_000919.
* Octanoic acid => [Lipoyl-carrier protein E2]-N6-octanoyl-L-lysine. ATP + Octanoic acid + Lipoyl-carrier protein E2 <=> [Lipoyl-carrier protein E2]-N6-octanoyl-L-lysine + AMP + Diphosphate (R12429, EC 6.3.1.20). Catalysed by lipoate---protein ligase: SPYALAB49_000783, SPYALAB49_000919.
* (R)-Lipoate => Lipoylprotein. ATP + (R)-Lipoate + Glycine cleavage system H <=> Lipoylprotein + AMP + Diphosphate (R12433, EC 6.3.1.20). Catalysed by lipoate---protein ligase: SPYALAB49_000783, SPYALAB49_000919.
* Dihydrolipoate => Dihydrolipoyl-AMP. ATP + Dihydrolipoate <=> Dihydrolipoyl-AMP + Diphosphate (R12434). Catalysed by lipoate---protein ligase: SPYALAB49_000783, SPYALAB49_000919.
* (R)-Lipoate => Enzyme N6-(lipoyl)lysine. ATP + (R)-Lipoate + Lipoyl-carrier protein E2 <=> Enzyme N6-(lipoyl)lysine + AMP + Diphosphate (R12449, EC 6.3.1.20). Catalysed by lipoate---protein ligase: SPYALAB49_000783, SPYALAB49_000919.

Other genes on the map:
* SPYALAB49_000925: lipoate-protein ligase

The pathway described above: Lipoic acid metabolism - Streptococcus pyogenes Alab49 (serotype M53)
KEGG pathway stz00785
Class: Metabolism > Metabolism of cofactors and vitamins

Modules complete in this genome:
* Pyruvate oxidation, pyruvate => acetyl-CoA (M00307)
